One subsystem of Generated from BioCyc Pathway/Genome Database (AgileBioFoundry/synelcyc), a genome-scale metabolic model of an organism or community that the file does not name: 54 reactions and 4 genes.

1. ACYLCOASYN-RXN-POLYMER-INST-CPD66-39-C16-H32/CO-A/ATP//CPD-9965/PPI/AMP.57., EC 6.2.1.3
   POLYMER-INST-CPD66-39-C16-H32 + coenzyme A + ATP => icosanoyl-CoA + diphosphate + AMP  (CCO-CYTOSOL)
   Genes: SYNPCC7942_0918

2. ACYLCOADEHYDROG-RXN-CPD-9965/ETF-Oxidized/PROTON//CPD-14928/ETF-Reduced.52., EC 1.3.8.-
   icosanoyl-CoA + an oxidized electron-transfer flavoprotein + H+ => phytenoyl-CoA + a reduced electron-transfer flavoprotein  (CCO-CYTOSOL)
   Genes: (SYNPCC7942_B2627) or (SYNPCC7942_1215)

3. ENOYL-COA-HYDRAT-RXN-POLYMER-INST-L-3-HYDROXYACYL-COA-C16-H32//CPD-14928/WATER.58., EC 4.2.1.17
   phytenoyl-CoA + H2O => POLYMER-INST-L-3-HYDROXYACYL-COA-C16-H32  (CCO-CYTOSOL)
   Genes: SYNPCC7942_0597

4. OHACYL-COA-DEHYDROG-RXN-NAD/POLYMER-INST-L-3-HYDROXYACYL-COA-C16-H32//NADH/POLYMER-INST-3-KETOACYL-COA-C16-H32/PROTON.94., EC 1.1.1.35
   NAD+ + POLYMER-INST-L-3-HYDROXYACYL-COA-C16-H32 => NADH + POLYMER-INST-3-KETOACYL-COA-C16-H32 + H+  (CCO-CYTOSOL)

5. KETOACYLCOATHIOL-RXN-STEAROYL-COA/ACETYL-COA//POLYMER-INST-3-KETOACYL-COA-C16-H32/CO-A.66., EC 2.3.1.16
   POLYMER-INST-3-KETOACYL-COA-C16-H32 + coenzyme A => stearoyl-CoA + acetyl-CoA  (CCO-CYTOSOL)

6. ACYLCOADEHYDROG-RXN-STEAROYL-COA/ETF-Oxidized/PROTON//POLYMER-INST-TRANS-D2-ENOYL-COA-C14-H28/ETF-Reduced.86., EC 1.3.8.-
   stearoyl-CoA + an oxidized electron-transfer flavoprotein + H+ => POLYMER-INST-TRANS-D2-ENOYL-COA-C14-H28 + a reduced electron-transfer flavoprotein  (CCO-CYTOSOL)
   Genes: (SYNPCC7942_B2627) or (SYNPCC7942_1215)

7. ENOYL-COA-HYDRAT-RXN-POLYMER-INST-L-3-HYDROXYACYL-COA-C14-H28//POLYMER-INST-TRANS-D2-ENOYL-COA-C14-H28/WATER.88., EC 4.2.1.17
   POLYMER-INST-TRANS-D2-ENOYL-COA-C14-H28 + H2O => POLYMER-INST-L-3-HYDROXYACYL-COA-C14-H28  (CCO-CYTOSOL)
   Genes: SYNPCC7942_0597

8. OHACYL-COA-DEHYDROG-RXN-NAD/POLYMER-INST-L-3-HYDROXYACYL-COA-C14-H28//NADH/POLYMER-INST-3-KETOACYL-COA-C14-H28/PROTON.94., EC 1.1.1.35
   NAD+ + POLYMER-INST-L-3-HYDROXYACYL-COA-C14-H28 => NADH + POLYMER-INST-3-KETOACYL-COA-C14-H28 + H+  (CCO-CYTOSOL)

9. KETOACYLCOATHIOL-RXN-PALMITYL-COA/ACETYL-COA//POLYMER-INST-3-KETOACYL-COA-C14-H28/CO-A.66., EC 2.3.1.16
   POLYMER-INST-3-KETOACYL-COA-C14-H28 + coenzyme A => palmitoyl-CoA + acetyl-CoA  (CCO-CYTOSOL)

10. ACYLCOADEHYDROG-RXN-PALMITYL-COA/ETF-Oxidized/PROTON//POLYMER-INST-TRANS-D2-ENOYL-COA-C12-H24/ETF-Reduced.86., EC 1.3.8.-
   palmitoyl-CoA + an oxidized electron-transfer flavoprotein + H+ => POLYMER-INST-TRANS-D2-ENOYL-COA-C12-H24 + a reduced electron-transfer flavoprotein  (CCO-CYTOSOL)
   Genes: (SYNPCC7942_B2627) or (SYNPCC7942_1215)

11. ENOYL-COA-HYDRAT-RXN-POLYMER-INST-L-3-HYDROXYACYL-COA-C12-H24//POLYMER-INST-TRANS-D2-ENOYL-COA-C12-H24/WATER.88., EC 4.2.1.17
   POLYMER-INST-TRANS-D2-ENOYL-COA-C12-H24 + H2O => POLYMER-INST-L-3-HYDROXYACYL-COA-C12-H24  (CCO-CYTOSOL)
   Genes: SYNPCC7942_0597

12. OHACYL-COA-DEHYDROG-RXN-NAD/POLYMER-INST-L-3-HYDROXYACYL-COA-C12-H24//NADH/POLYMER-INST-3-KETOACYL-COA-C12-H24/PROTON.94., EC 1.1.1.35
   NAD+ + POLYMER-INST-L-3-HYDROXYACYL-COA-C12-H24 => NADH + POLYMER-INST-3-KETOACYL-COA-C12-H24 + H+  (CCO-CYTOSOL)

13. KETOACYLCOATHIOL-RXN-POLYMER-INST-Saturated-Fatty-Acyl-CoA-C10-H20/ACETYL-COA//POLYMER-INST-3-KETOACYL-COA-C12-H24/CO-A.99., EC 2.3.1.16
   POLYMER-INST-3-KETOACYL-COA-C12-H24 + coenzyme A => POLYMER-INST-Saturated-Fatty-Acyl-CoA-C10-H20 + acetyl-CoA  (CCO-CYTOSOL)

14. ACYLCOADEHYDROG-RXN-POLYMER-INST-Saturated-Fatty-Acyl-CoA-C10-H20/ETF-Oxidized/PROTON//POLYMER-INST-TRANS-D2-ENOYL-COA-C10-H20/ETF-Reduced.119., EC 1.3.8.-
   POLYMER-INST-Saturated-Fatty-Acyl-CoA-C10-H20 + an oxidized electron-transfer flavoprotein + H+ => POLYMER-INST-TRANS-D2-ENOYL-COA-C10-H20 + a reduced electron-transfer flavoprotein  (CCO-CYTOSOL)
   Genes: (SYNPCC7942_B2627) or (SYNPCC7942_1215)

15. ENOYL-COA-HYDRAT-RXN-POLYMER-INST-L-3-HYDROXYACYL-COA-C10-H20//POLYMER-INST-TRANS-D2-ENOYL-COA-C10-H20/WATER.88., EC 4.2.1.17
   POLYMER-INST-TRANS-D2-ENOYL-COA-C10-H20 + H2O => POLYMER-INST-L-3-HYDROXYACYL-COA-C10-H20  (CCO-CYTOSOL)
   Genes: SYNPCC7942_0597

16. OHACYL-COA-DEHYDROG-RXN-NAD/POLYMER-INST-L-3-HYDROXYACYL-COA-C10-H20//NADH/POLYMER-INST-3-KETOACYL-COA-C10-H20/PROTON.94., EC 1.1.1.35
   NAD+ + POLYMER-INST-L-3-HYDROXYACYL-COA-C10-H20 => NADH + POLYMER-INST-3-KETOACYL-COA-C10-H20 + H+  (CCO-CYTOSOL)

17. KETOACYLCOATHIOL-RXN-LAUROYLCOA-CPD/ACETYL-COA//POLYMER-INST-3-KETOACYL-COA-C10-H20/CO-A.68., EC 2.3.1.16
   POLYMER-INST-3-KETOACYL-COA-C10-H20 + coenzyme A => lauroyl-CoA + acetyl-CoA  (CCO-CYTOSOL)

18. ACYLCOADEHYDROG-RXN-LAUROYLCOA-CPD/ETF-Oxidized/PROTON//POLYMER-INST-TRANS-D2-ENOYL-COA-C8-H16/ETF-Reduced.87., EC 1.3.8.-
   lauroyl-CoA + an oxidized electron-transfer flavoprotein + H+ => POLYMER-INST-TRANS-D2-ENOYL-COA-C8-H16 + a reduced electron-transfer flavoprotein  (CCO-CYTOSOL)
   Genes: (SYNPCC7942_B2627) or (SYNPCC7942_1215)

19. ENOYL-COA-HYDRAT-RXN-POLYMER-INST-L-3-HYDROXYACYL-COA-C8-H16//POLYMER-INST-TRANS-D2-ENOYL-COA-C8-H16/WATER.86., EC 4.2.1.17
   POLYMER-INST-TRANS-D2-ENOYL-COA-C8-H16 + H2O => POLYMER-INST-L-3-HYDROXYACYL-COA-C8-H16  (CCO-CYTOSOL)
   Genes: SYNPCC7942_0597

20. OHACYL-COA-DEHYDROG-RXN-NAD/POLYMER-INST-L-3-HYDROXYACYL-COA-C8-H16//NADH/POLYMER-INST-3-KETOACYL-COA-C8-H16/PROTON.92., EC 1.1.1.35
   NAD+ + POLYMER-INST-L-3-HYDROXYACYL-COA-C8-H16 => NADH + POLYMER-INST-3-KETOACYL-COA-C8-H16 + H+  (CCO-CYTOSOL)

21. KETOACYLCOATHIOL-RXN-CPD-10267/ACETYL-COA//POLYMER-INST-3-KETOACYL-COA-C8-H16/CO-A.62., EC 2.3.1.16
   POLYMER-INST-3-KETOACYL-COA-C8-H16 + coenzyme A => decanoyl-CoA + acetyl-CoA  (CCO-CYTOSOL)

22. ACYLCOADEHYDROG-RXN-CPD-10267/ETF-Oxidized/PROTON//T2-DECENOYL-COA/ETF-Reduced.59., EC 1.3.8.-
   decanoyl-CoA + an oxidized electron-transfer flavoprotein + H+ => trans-dec-2-enoyl-CoA + a reduced electron-transfer flavoprotein  (CCO-CYTOSOL)
   Genes: (SYNPCC7942_B2627) or (SYNPCC7942_1215)

23. ACYLCOASYN-RXN-POLYMER-INST-CPD66-39-C10-H20/CO-A/ATP//POLYMER-INST-Saturated-Fatty-Acyl-CoA-C10-H20/PPI/AMP.94., EC 6.2.1.3
   POLYMER-INST-CPD66-39-C10-H20 + coenzyme A + ATP => POLYMER-INST-Saturated-Fatty-Acyl-CoA-C10-H20 + diphosphate + AMP  (CCO-CYTOSOL)
   Genes: SYNPCC7942_0918

24. ACYLCOASYN-RXN-POLYMER-INST-CPD66-39-C2-H4/CO-A/ATP//POLYMER-INST-Saturated-Fatty-Acyl-CoA-C2-H4/PPI/AMP.90., EC 6.2.1.3
   POLYMER-INST-CPD66-39-C2-H4 + coenzyme A + ATP => POLYMER-INST-Saturated-Fatty-Acyl-CoA-C2-H4 + diphosphate + AMP  (CCO-CYTOSOL)
   Genes: SYNPCC7942_0918

25. ACYLCOADEHYDROG-RXN-POLYMER-INST-Saturated-Fatty-Acyl-CoA-C2-H4/ETF-Oxidized/PROTON//POLYMER-INST-TRANS-D2-ENOYL-COA-C2-H4/ETF-Reduced.115., EC 1.3.8.-
   POLYMER-INST-Saturated-Fatty-Acyl-CoA-C2-H4 + an oxidized electron-transfer flavoprotein + H+ => POLYMER-INST-TRANS-D2-ENOYL-COA-C2-H4 + a reduced electron-transfer flavoprotein  (CCO-CYTOSOL)
   Genes: (SYNPCC7942_B2627) or (SYNPCC7942_1215)

26. ENOYL-COA-HYDRAT-RXN-POLYMER-INST-L-3-HYDROXYACYL-COA-C2-H4//POLYMER-INST-TRANS-D2-ENOYL-COA-C2-H4/WATER.84., EC 4.2.1.17
   POLYMER-INST-TRANS-D2-ENOYL-COA-C2-H4 + H2O => POLYMER-INST-L-3-HYDROXYACYL-COA-C2-H4  (CCO-CYTOSOL)
   Genes: SYNPCC7942_0597

27. OHACYL-COA-DEHYDROG-RXN-NAD/POLYMER-INST-L-3-HYDROXYACYL-COA-C2-H4//NADH/POLYMER-INST-3-KETOACYL-COA-C2-H4/PROTON.90., EC 1.1.1.35
   NAD+ + POLYMER-INST-L-3-HYDROXYACYL-COA-C2-H4 => NADH + POLYMER-INST-3-KETOACYL-COA-C2-H4 + H+  (CCO-CYTOSOL)

28. KETOACYLCOATHIOL-RXN-POLYMER-INST-Saturated-Fatty-Acyl-CoA-C0-H0/ACETYL-COA//POLYMER-INST-3-KETOACYL-COA-C2-H4/CO-A.95., EC 2.3.1.16
   POLYMER-INST-3-KETOACYL-COA-C2-H4 + coenzyme A => POLYMER-INST-Saturated-Fatty-Acyl-CoA-C0-H0 + acetyl-CoA  (CCO-CYTOSOL)

29. ACYLCOADEHYDROG-RXN-POLYMER-INST-Saturated-Fatty-Acyl-CoA-C0-H0/ETF-Oxidized/PROTON//CROTONYL-COA/ETF-Reduced.90., EC 1.3.8.-
   POLYMER-INST-Saturated-Fatty-Acyl-CoA-C0-H0 + an oxidized electron-transfer flavoprotein + H+ => crotonyl-CoA + a reduced electron-transfer flavoprotein  (CCO-CYTOSOL)
   Genes: (SYNPCC7942_B2627) or (SYNPCC7942_1215)

30. ACYLCOASYN-RXN-POLYMER-INST-CPD66-39-C0-H0/CO-A/ATP//POLYMER-INST-Saturated-Fatty-Acyl-CoA-C0-H0/PPI/AMP.90., EC 6.2.1.3
   POLYMER-INST-CPD66-39-C0-H0 + coenzyme A + ATP => POLYMER-INST-Saturated-Fatty-Acyl-CoA-C0-H0 + diphosphate + AMP  (CCO-CYTOSOL)
   Genes: SYNPCC7942_0918

31. KETOACYLCOATHIOL-RXN-CPD-196/ACETYL-COA//CPD0-2123/CO-A.35., EC 2.3.1.16
   3-oxodecanoyl-CoA + coenzyme A => octanoyl-CoA + acetyl-CoA  (CCO-CYTOSOL)

32. ACYLCOADEHYDROG-RXN-CPD-196/ETF-Oxidized/PROTON//POLYMER-INST-TRANS-D2-ENOYL-COA-C4-H8/ETF-Reduced.79., EC 1.3.8.-
   octanoyl-CoA + an oxidized electron-transfer flavoprotein + H+ => POLYMER-INST-TRANS-D2-ENOYL-COA-C4-H8 + a reduced electron-transfer flavoprotein  (CCO-CYTOSOL)
   Genes: (SYNPCC7942_B2627) or (SYNPCC7942_1215)

33. ENOYL-COA-HYDRAT-RXN-POLYMER-INST-L-3-HYDROXYACYL-COA-C4-H8//POLYMER-INST-TRANS-D2-ENOYL-COA-C4-H8/WATER.84., EC 4.2.1.17
   POLYMER-INST-TRANS-D2-ENOYL-COA-C4-H8 + H2O => POLYMER-INST-L-3-HYDROXYACYL-COA-C4-H8  (CCO-CYTOSOL)
   Genes: SYNPCC7942_0597

34. OHACYL-COA-DEHYDROG-RXN-NAD/POLYMER-INST-L-3-HYDROXYACYL-COA-C4-H8//NADH/POLYMER-INST-3-KETOACYL-COA-C4-H8/PROTON.90., EC 1.1.1.35
   NAD+ + POLYMER-INST-L-3-HYDROXYACYL-COA-C4-H8 => NADH + POLYMER-INST-3-KETOACYL-COA-C4-H8 + H+  (CCO-CYTOSOL)

35. KETOACYLCOATHIOL-RXN-POLYMER-INST-Saturated-Fatty-Acyl-CoA-C2-H4/ACETYL-COA//POLYMER-INST-3-KETOACYL-COA-C4-H8/CO-A.95., EC 2.3.1.16
   POLYMER-INST-3-KETOACYL-COA-C4-H8 + coenzyme A => POLYMER-INST-Saturated-Fatty-Acyl-CoA-C2-H4 + acetyl-CoA  (CCO-CYTOSOL)

36. KETOACYLCOATHIOL-RXN-CPD-9965/ACETYL-COA//POLYMER-INST-3-KETOACYL-COA-C18-H36/CO-A.62., EC 2.3.1.16
   POLYMER-INST-3-KETOACYL-COA-C18-H36 + coenzyme A => icosanoyl-CoA + acetyl-CoA  (CCO-CYTOSOL)

37. ENOYL-COA-DELTA-ISOM-RXN-POLYMER-INST-CIS-DELTA3-ENOYL-COA-C0-H0//CROTONYL-COA.54., EC 5.3.3.8
   POLYMER-INST-CIS-DELTA3-ENOYL-COA-C0-H0 => crotonyl-CoA  (CCO-CYTOSOL)

38. ENOYL-COA-DELTA-ISOM-RXN-POLYMER-INST-CIS-DELTA3-ENOYL-COA-C2-H4//POLYMER-INST-TRANS-D2-ENOYL-COA-C2-H4.79., EC 5.3.3.8
   POLYMER-INST-CIS-DELTA3-ENOYL-COA-C2-H4 => POLYMER-INST-TRANS-D2-ENOYL-COA-C2-H4  (CCO-CYTOSOL)

39. ENOYL-COA-DELTA-ISOM-RXN-POLYMER-INST-CIS-DELTA3-ENOYL-COA-C4-H8//POLYMER-INST-TRANS-D2-ENOYL-COA-C4-H8.79., EC 5.3.3.8
   POLYMER-INST-CIS-DELTA3-ENOYL-COA-C4-H8 => POLYMER-INST-TRANS-D2-ENOYL-COA-C4-H8  (CCO-CYTOSOL)

40. ENOYL-COA-DELTA-ISOM-RXN-POLYMER-INST-CIS-DELTA3-ENOYL-COA-C6-H12//T2-DECENOYL-COA.58., EC 5.3.3.8
   POLYMER-INST-CIS-DELTA3-ENOYL-COA-C6-H12 => trans-dec-2-enoyl-CoA  (CCO-CYTOSOL)

41. ENOYL-COA-DELTA-ISOM-RXN-POLYMER-INST-CIS-DELTA3-ENOYL-COA-C8-H16//POLYMER-INST-TRANS-D2-ENOYL-COA-C8-H16.81., EC 5.3.3.8
   POLYMER-INST-CIS-DELTA3-ENOYL-COA-C8-H16 => POLYMER-INST-TRANS-D2-ENOYL-COA-C8-H16  (CCO-CYTOSOL)

42. ENOYL-COA-DELTA-ISOM-RXN-POLYMER-INST-CIS-DELTA3-ENOYL-COA-C10-H20//POLYMER-INST-TRANS-D2-ENOYL-COA-C10-H20.83., EC 5.3.3.8
   POLYMER-INST-CIS-DELTA3-ENOYL-COA-C10-H20 => POLYMER-INST-TRANS-D2-ENOYL-COA-C10-H20  (CCO-CYTOSOL)

43. ENOYL-COA-DELTA-ISOM-RXN-POLYMER-INST-CIS-DELTA3-ENOYL-COA-C12-H24//POLYMER-INST-TRANS-D2-ENOYL-COA-C12-H24.83., EC 5.3.3.8
   POLYMER-INST-CIS-DELTA3-ENOYL-COA-C12-H24 => POLYMER-INST-TRANS-D2-ENOYL-COA-C12-H24  (CCO-CYTOSOL)

44. ENOYL-COA-DELTA-ISOM-RXN-POLYMER-INST-CIS-DELTA3-ENOYL-COA-C14-H28//POLYMER-INST-TRANS-D2-ENOYL-COA-C14-H28.83., EC 5.3.3.8
   POLYMER-INST-CIS-DELTA3-ENOYL-COA-C14-H28 => POLYMER-INST-TRANS-D2-ENOYL-COA-C14-H28  (CCO-CYTOSOL)

45. ENOYL-COA-DELTA-ISOM-RXN-POLYMER-INST-CIS-DELTA3-ENOYL-COA-C16-H32//CPD-14928.53., EC 5.3.3.8
   POLYMER-INST-CIS-DELTA3-ENOYL-COA-C16-H32 => phytenoyl-CoA  (CCO-CYTOSOL)

46. OHBUTYRYL-COA-EPIM-RXN-POLYMER-INST-D-3-HYDROXYACYL-COA-C0-H0//S-3-HYDROXYBUTANOYL-COA.64., EC 5.1.2.3
   POLYMER-INST-D-3-HYDROXYACYL-COA-C0-H0 => (S)-3-hydroxybutanoyl-CoA  (CCO-CYTOSOL)

47. OHBUTYRYL-COA-EPIM-RXN-POLYMER-INST-D-3-HYDROXYACYL-COA-C2-H4//POLYMER-INST-L-3-HYDROXYACYL-COA-C2-H4.79., EC 5.1.2.3
   POLYMER-INST-D-3-HYDROXYACYL-COA-C2-H4 => POLYMER-INST-L-3-HYDROXYACYL-COA-C2-H4  (CCO-CYTOSOL)

48. OHBUTYRYL-COA-EPIM-RXN-POLYMER-INST-D-3-HYDROXYACYL-COA-C4-H8//POLYMER-INST-L-3-HYDROXYACYL-COA-C4-H8.79., EC 5.1.2.3
   POLYMER-INST-D-3-HYDROXYACYL-COA-C4-H8 => POLYMER-INST-L-3-HYDROXYACYL-COA-C4-H8  (CCO-CYTOSOL)

49. OHBUTYRYL-COA-EPIM-RXN-POLYMER-INST-D-3-HYDROXYACYL-COA-C6-H12//CPD0-2244.51., EC 5.1.2.3
   POLYMER-INST-D-3-HYDROXYACYL-COA-C6-H12 => (S)-3-hydroxydecanoyl-CoA  (CCO-CYTOSOL)

50. OHBUTYRYL-COA-EPIM-RXN-POLYMER-INST-D-3-HYDROXYACYL-COA-C8-H16//POLYMER-INST-L-3-HYDROXYACYL-COA-C8-H16.81., EC 5.1.2.3
   POLYMER-INST-D-3-HYDROXYACYL-COA-C8-H16 => POLYMER-INST-L-3-HYDROXYACYL-COA-C8-H16  (CCO-CYTOSOL)

51. OHBUTYRYL-COA-EPIM-RXN-POLYMER-INST-D-3-HYDROXYACYL-COA-C10-H20//POLYMER-INST-L-3-HYDROXYACYL-COA-C10-H20.83., EC 5.1.2.3
   POLYMER-INST-D-3-HYDROXYACYL-COA-C10-H20 => POLYMER-INST-L-3-HYDROXYACYL-COA-C10-H20  (CCO-CYTOSOL)

52. OHBUTYRYL-COA-EPIM-RXN-POLYMER-INST-D-3-HYDROXYACYL-COA-C12-H24//POLYMER-INST-L-3-HYDROXYACYL-COA-C12-H24.83., EC 5.1.2.3
   POLYMER-INST-D-3-HYDROXYACYL-COA-C12-H24 => POLYMER-INST-L-3-HYDROXYACYL-COA-C12-H24  (CCO-CYTOSOL)

53. OHBUTYRYL-COA-EPIM-RXN-POLYMER-INST-D-3-HYDROXYACYL-COA-C14-H28//POLYMER-INST-L-3-HYDROXYACYL-COA-C14-H28.83., EC 5.1.2.3
   POLYMER-INST-D-3-HYDROXYACYL-COA-C14-H28 => POLYMER-INST-L-3-HYDROXYACYL-COA-C14-H28  (CCO-CYTOSOL)

54. OHBUTYRYL-COA-EPIM-RXN-POLYMER-INST-D-3-HYDROXYACYL-COA-C16-H32//POLYMER-INST-L-3-HYDROXYACYL-COA-C16-H32.83., EC 5.1.2.3
   POLYMER-INST-D-3-HYDROXYACYL-COA-C16-H32 => POLYMER-INST-L-3-HYDROXYACYL-COA-C16-H32  (CCO-CYTOSOL)

Subsystem: fatty acid beta-oxidation I